One subsystem of Clostridium_beijerincki_beijerinckii_NCIMB_8052_SEED_model (yw595/SEED), a genome-scale metabolic model of Clostridium beijerinckii NCIMB 8052: 6 reactions and 6 genes.

reaction | equation | compartment | EC | gene rule | PMID
Acetyl-CoA:D-glucosamine-1-phosphate N-acetyltransferase | Acetyl-CoA + D-Glucosamine1-phosphate => CoA + H+ + N-Acetyl-D-glucosamine1-phosphate | cytosol | 2.3.1.4 | peg.81 | -
UTP:N-acetyl-alpha-D-glucosamine-1-phosphate uridylyltransferase | UTP + N-Acetyl-D-glucosamine1-phosphate <=> PPi + UDP-N-acetylglucosamine | cytosol | 2.7.7.23 | peg.81 | -
UDP-N-acetyl-D-glucosamine 2-epimerase | UDP-N-acetylglucosamine <=> UDP-N-acetyl-D-mannosamine | cytosol | 5.1.3.14 | (peg.408) or (peg.4545) | -
N-Acetylneuraminate pyruvate-lyase (pyruvate-phosphorylating) | H2O + Phosphoenolpyruvate + N-Acetyl-D-mannosamine => Phosphate + H+ + Neu5Ac | cytosol | 2.5.1.56 | peg.4198 | -
CTP:N-acylneuraminate cytidylyltransferase | CTP + Neu5Ac => PPi + CMP-N-acetylneuraminate | cytosol | 2.7.7.43 | peg.4197 | -
D-Glucosamine 1-phosphate 1,6-phosphomutase | D-Glucosamine1-phosphate <=> D-Glucosamine phosphate | cytosol | 5.4.2.2 | peg.210 | -

Genes: peg.81, peg.408, peg.4545, peg.4198, peg.210, peg.4197

Subsystem: Sialic Acid Metabolism